Model_iJB785 (Doeme/ISB18): Intracellular demand
Organism: Synechococcus elongatus PCC 7942 = FACHB-805
15 reactions.

Boundary reactions, cytosol, leaves the system: Formate; Hydrogen; Dialurate; CO; 5-Deoxy-D-ribose; S-Adenosyl-4-methylthio-2-oxobutanoate; Photon energy loss (heat/fluorescence); Fumarate; Succinate; 2-Oxoglutarate; Acetate; (R)-Lactate.
Boundary reactions, cytosol, enters the system: Amylose.
Boundary reactions, cytosol, closed by default: 1,4-alpha-D-glucan; Glycogen.